HOT1A3_2OrMore_nogap_model_SEED_model (wosnat/HOT1A3-model): Taurine and hypotaurine metabolism
Organism: an organism or community that the file does not name
3 reactions and 5 genes.
The model file names no subsystems; reactions are grouped by the subsystem or pathway that their identifiers have in BiGG, VMH, KEGG or MetaCyc, so a group may be only a fragment of its pathway.

1. acetyl CoA phosphate acetyltransferase, EC 2.3.1.8
   Phosphate + Acetyl-CoA => CoA + Acetylphosphate  (cytosol_0)
   Genes: ACZ81_RS07135

2. ATP:acetate phosphotransferase, EC 2.7.2.1, 2.7.2.15
   ADP + Acetylphosphate => ATP + Acetate  (cytosol_0)
   Genes: ACZ81_RS07130

3. 5 L glutamyl peptide taurine 5 glutamyltransferase, EC 2.3.2.2
   H+ + Taurine + (5-L-Glutamyl)-peptide <=> 5-Glutamyl-taurine + Peptide  (cytosol_0)
   Genes: ACZ81_RS02395 or ACZ81_RS11015 or ACZ81_RS01825

Genes: ACZ81_RS07130, ACZ81_RS07135, ACZ81_RS02395, ACZ81_RS11015, ACZ81_RS01825